Histidine metabolism in Halobacteroides halobius (strain ATCC 35273 / DSM 5150 / MD-1)
Subsystem of Path2Models BMID000000142070, a genome-scale metabolic model of Halobacteroides halobius (strain ATCC 35273 / DSM 5150 / MD-1). It holds 10 reactions and 10 genes.
The model assigns no subsystems; reactions are grouped by the KEGG pathway of their KEGG reaction, so a group may be only a fragment of its pathway. Arrows are two-way because the pipeline did not curate directions.

1. 1-(5-phospho-D-ribosyl)-ATP:diphosphate phospho-alpha-D-ribosyl-transferase, EC 2.4.2.17
   ATP + 5-phosphoribosyl diphosphate <=> diphosphate(3-) + 1-(5-phospho-D-ribosyl)-ATP  (intracellular)
   Genes: Halha_0988 or Halha_0989

2. Phosphoribosyl-ATP pyrophosphohydrolase, EC 3.6.1.31
   H(+) + diphosphate(3-) + 1-(5-phosphoribosyl)-5'-AMP <=> 1-(5-phospho-D-ribosyl)-ATP + H2O  (intracellular)
   Genes: Halha_0995

3. 5-Amino-2-oxopentanoate:2-oxoglutarate aminotransferase, EC 2.6.1.9
   3-(imidazol-4-yl)-2-oxopropyl phosphate(2-) + L-glutamate <=> L-histidinol phosphate(1-) + 2-oxoglutarate  (intracellular)
   Genes: Halha_1408

4. L-Histidinol-phosphate phosphohydrolase, EC 3.1.3.15
   L-histidinol(1+) + phosphate <=> L-histidinol phosphate(1-) + H2O  (intracellular)
   Genes: Halha_0379

5. D-erythro-1-(Imidazol-4-yl)glycerol 3-phosphate hydro-lyase, EC 4.2.1.19
   3-(imidazol-4-yl)-2-oxopropyl phosphate(2-) + H2O <=> D-erythro-1-(imidazol-4-yl)glycerol 3-phosphate(2-)  (intracellular)
   Genes: Halha_0991

6. R04558, EC 2.4.2.-, 4.1.3.-
   H(+) + D-erythro-1-(imidazol-4-yl)glycerol 3-phosphate(2-) + 5-amino-1-(5-phospho-D-ribosyl)imidazole-4-carboxamide(2-) + L-glutamate <=> 5-[(5-phospho-1-deoxy-D-ribulos-1-ylimino)methylamino]-1-(5-phospho-D-ribosyl)imidazole-4-carboxamide + L-glutamine zwitterion  (intracellular)
   Genes: Halha_0994 or Halha_0992

7. N-(5'-Phospho-D-ribosylformimino)-5-amino-1- (5''-phospho-D-ribosyl)-4-imidazolecarboxamide ketol-isomerase, EC 5.3.1.16
   1-(5-phospho-D-ribosyl)-5-[(5-phospho-D-ribosylamino)methylideneamino]imidazole-4-carboxamide(4-) <=> 5-[(5-phospho-1-deoxy-D-ribulos-1-ylimino)methylamino]-1-(5-phospho-D-ribosyl)imidazole-4-carboxamide  (intracellular)
   Genes: Halha_0993

8. 1-(5-phospho-D-ribosyl)-AMP 1,6-hydrolase, EC 3.5.4.19
   1-(5-phospho-D-ribosyl)-5-[(5-phospho-D-ribosylamino)methylideneamino]imidazole-4-carboxamide(4-) <=> 1-(5-phosphoribosyl)-5'-AMP + H2O  (intracellular)
   Genes: Halha_0995

9. L-histidinal:NAD+ oxidoreductase, EC 1.1.1.23
   H2O + L-histidinal + NAD(+) <=> 2 H(+) + NADH(2-) + L-histidine zwitterion  (intracellular)
   Genes: Halha_0990

10. L-Histidinol:NAD+ oxidoreductase, EC 1.1.1.23
   H(+) + NADH(2-) + L-histidinal <=> L-histidinol(1+) + NAD(+)  (intracellular)
   Genes: Halha_0990

Genes: Halha_0988, Halha_0989, Halha_0990, Halha_0379, Halha_1408, Halha_0991, Halha_0993, Halha_0995, Halha_0994, Halha_0992